2014_05_13_model (marichards/methanococcus): Cysteine and methionine metabolism
Organism: an organism or community that the file does not name
16 reactions and 13 genes.
The model file names no subsystems; reactions are grouped by the subsystem or pathway that their identifiers have in BiGG, VMH, KEGG or MetaCyc, so a group may be only a fragment of its pathway.

- O-Acetyl-L-homoserine + H2S → H + Homocysteine + Acetate in the cytosol. O-Acetyl-L-homoserine acetate-lyase (adding methanethiol) (EC 2.5.1.49, 4.2.99.10), encoded by mmp0012.
- Homocysteine + 5-Methyltetrahydropteroyltri-L-glutamate ⇌ L-Methionine + Tetrahydropteroyltri-L-glutamate in the cytosol. 5-Methyltetrahydropteroyltri-L-glutamate:L-homocysteine (EC 2.1.1.14), encoded by mmp0401.
- L-Methionine + H2O + ATP → Phosphate + PPi + S-Adenosyl-L-methionine in the cytosol. ATP:L-methione S-adenosyltransferase (EC 2.5.1.6), encoded by mmp1640.
- H + S-Adenosyl-L-methionine → CO2 + S-Adenosylmethioninamine in the cytosol. S-Adenosyl-L-methionine carboxy-lyase (EC 4.1.1.50), encoded by mmp1583.
- Putrescine + S-Adenosylmethioninamine → H + 5-Methylthioadenosine + Spermidine in the cytosol. S-Adenosylmethioninamine:putrescine 3-aminopropyltransferase (EC 2.5.1.16), encoded by mmp1584.
- H + Phosphate + 5-Methylthioadenosine ⇌ Adenine + methylthioribose-1-phosphate in the cytosol. 5'-Methylthioadenosine:orthophosphate (EC 2.4.2.28), encoded by mmp0185.
- methylthioribose-1-phosphate ⇌ methylthioribulose-1-phosphate in the cytosol. 5-Methylthio-5-deoxy-D-ribose-1-phosphate ketol-isomerase (EC 5.3.1.23), encoded by mmp1618.
- methylthioribulose-1-phosphate → H2O + 2_3-diketo5-methylthio-1-phosphopentane in the cytosol. S-Methyl-5-thio-D-ribulose-1-phosphate hydro-lyase (EC 4.2.1.109), encoded by mmp1187.
- H + 5-Methylthioadenosine + Spermine → Spermidine + S-Adenosylmethioninamine in the cytosol. S-Adenosylmethioninamine:putrescine 3-aminopropyltransferase (EC 2.5.1.16, 2.5.1.22), no gene assigned.
- Oxidized thioredoxin + L-Methionine + H2O ⇌ Reduced thioredoxin + L-Methionine_S-oxide in the cytosol. L-methionine:oxidized-thioredoxin S-oxidoreductase (EC 1.8.4.13, 1.8.4.14), encoded by mmp0848.
- O-Acetyl-L-homoserine + H2S2O3 + Reduced thioredoxin → Oxidized thioredoxin + Homocysteine + Sulfite + Acetate in the cytosol. O-Acetyl-L-homoserine acetate-lyase (adding methanethiol), encoded by mmp0012.
- H2O + S-Adenosyl-homocysteine ⇌ Homocysteine + Adenosine in the cytosol. S-Adenosyl-L-homocysteine hydrolase (EC 3.3.1.1), encoded by mmp0920.
- Homocysteine + 5-Methyltetrahydrofolate → L-Methionine + Tetrahydrofolate in the cytosol. 5-Methyltetrahydrofolate:L-homocysteine S-methyltransferase (EC 2.1.1.13), encoded by mmp01151 and mmp0829.
- L-Homoserine + Succinyl-CoA → CoA + O-Succinyl-L-homoserine in the cytosol. Succinyl-CoA:L-homoserine O-succinyltransferase (EC 2.3.1.46), no gene assigned.
- H2S + O-Succinyl-L-homoserine → H + Homocysteine + Succinate in the cytosol. O-Succinyl-L-homoserine succinate-lyase (adding cysteine) (EC 2.5.1.-, 2.5.1.48), encoded by mmp0012.
- L-Glutamate + 4-methylthio_2-oxobutyrate → L-Methionine + 2-Oxoglutarate in the cytosol. 2-keto-4-methylthiobutyrate transamination (EC 2.6.1.5, 2.6.1.57), encoded by mmp1527.